One subsystem of 39778.224 (emmamglass/PATHGENN), a genome-scale metabolic model of Veillonella dispar: 6 reactions and 1 gene.
The model file names no subsystems; reactions are grouped by the subsystem or pathway that their identifiers have in BiGG, VMH, KEGG or MetaCyc, so a group may be only a fragment of its pathway.
Gene identifiers with a prefix, such as vdn:NCTC11831_00085, appear to be sequence matches in KEGG and can belong to other species.

1. 2-(2'-methylthio)ethylmalate hydroxymutase, EC 5.4.4.-
   2-(2'-Methylthio)ethylmalate <=> 3-(2'-Methylthio)ethylmalate  (cytosol)
   Genes: vdn:NCTC11831_00085

2. 2-(3'-methylthio)heptylmalate hydroxymutase, EC 5.4.4.-
   2-(7'-Methylthio)heptylmalate <=> 3-(7'-Methylthio)heptylmalate  (cytosol)
   Genes: vdn:NCTC11831_00085

3. 2-(3'-methylthio)butylmalate hydroxymutase, EC 5.4.4.-
   2-(4'-Methylthio)butylmalate <=> 3-(4'-Methylthio)butylmalate  (cytosol)
   Genes: vdn:NCTC11831_00085

4. 2-(3'-methylthio)pentylmalate hydroxymutase, EC 5.4.4.-
   2-(5'-Methylthio)pentylmalate <=> 3-(5'-Methylthio)pentylmalate  (cytosol)
   Genes: vdn:NCTC11831_00085

5. 2-(3'-methylthio)hexylmalate hydroxymutase, EC 5.4.4.-
   2-(6'-Methylthio)hexylmalate <=> 3-(6'-Methylthio)hexylmalate  (cytosol)
   Genes: vdn:NCTC11831_00085

6. 2-(3'-methylthio)propylmalate hydroxymutase, EC 5.4.4.-
   2-(3'-Methylthio)propylmalate <=> 3-(3'-Methylthio)propylmalate  (cytosol)
   Genes: vdn:NCTC11831_00085

Subsystem: Glucosinolate biosynthesis